Ascorbate and aldarate metabolism in an organism or community that the file does not name
Subsystem of S75_minglc_871_04-11-2021 (andreas-wagner-uzh/community-assembly-2022), a genome-scale metabolic model of an organism or community that the file does not name. It holds 3 reactions.
The model file names no subsystems; reactions are grouped by the subsystem or pathway that their identifiers have in BiGG, VMH, KEGG or MetaCyc, so a group may be only a fragment of its pathway.

reaction | equation | compartment | EC | gene rule | PMID
R02278: 2-Dehydro-3-deoxy-L-arabinonate hydro-lyase | 2-Dehydro-3-deoxy-L-pentonate <-> H2O + 2,5-Dioxopentanoate | cytosol | - | - | -
R07680: rxn07495 | galctn-L -> H2O + L-Galactono-1,4-lactone | cytosol | - | - | -
R02933: L-Gulono-1,4-lactone lactonohydrolase | H2O + L-Gulonolactone <-> Gulonate | cytosol | - | - | -